Pyrimidine catabolism in Escherichia coli ETEC H10407
Subsystem of AGORA2 Escherichia coli ETEC H10407, a genome-scale metabolic model of Escherichia coli ETEC H10407, version 2.01. It holds 16 reactions and 19 genes.

1. ATP:2-deoxy-5-hydroxymethylcytidine-5-diphosphate phosphotransferase
   2-Deoxy-5-hydroxymethylcytidine-5-diphosphate + ATP ⇌ 2-Deoxy-5-hydroxymethylcytidine-5-triphosphate + ADP  (cytosol)
   Genes: WP_000963837.1

2. Cytosine Deaminase, EC 3.5.4.1
   cytosine + H2O + H+ → Ammonium + uracil  (cytosol)
   Genes: WP_001301240.1 or ETEC_RS02130
   Rhea 20608; KEGG R00974; MetaNetX MNXR96927

3. Pyrimidine-Nucleoside Phosphorylase (Uracil), EC 2.4.2.2, 2.4.2.3
   phosphate + Uridine ⇌ alpha-D-Ribose 1-phosphate + uracil  (cytosol)
   Genes: WP_000045180.1 or ETEC_RS22300
   Rhea 24391; KEGG R01876; MetaNetX MNXR103377

4. dCTP aminohydrolase (dUMP-forming)
   dCTP + 2 H2O → dUMP + Ammonium + Diphosphate  (cytosol)
   Genes: WP_000951932.1 or WP_000553555.1 or ETEC_RS12415
   MetaNetX MNXR93919

5. 5-Nucleotidase (dUMP), EC 3.1.3.5, 3.1.3.89
   dUMP + H2O → Deoxyuridine + phosphate  (cytosol)
   Genes: ETEC_RS02845 or ETEC_RS15945
   Rhea 29358; KEGG R02102; MetaNetX MNXR102028

6. Dihydropyrimidinase (5, 6-Dihydrouracil), EC 3.5.2.2
   5,6-dihydrouracil + H2O → N-carbamoyl-beta-alaninate + H+  (cytosol)
   Genes: ETEC_RS24495
   Rhea 16124; KEGG R02269; MetaNetX MNXR97432

7. Dihydropyrimidinase (Dihydrothymine), EC 3.5.2.2
   5,6-dihydrothymine + H2O → 3-Ureidoisobutyrate + H+  (cytosol)
   Genes: ETEC_RS24495
   MetaNetX MNXR97433

8. DUTP Diphosphatase, EC 3.6.1.-, 3.6.1.23, 3.6.1.9
   dUTP + H2O → dUMP + H+ + Diphosphate  (cytosol)
   Genes: (WP_000976070.1 or ETEC_RS21095) or (ETEC_RS18110 or WP_001281927.1 or WP_001295291.1)
   Rhea 10251; KEGG R02100; MetaNetX MNXR97822

9. 5-Methylcytosine aminohydrolase, EC 3.5.4.1
   5-Methylcytosine + H2O + H+ → Ammonium + Thymine  (cytosol)
   Genes: ETEC_RS02130 or WP_001301240.1
   MetaNetX MNXR83288

10. Thymidine Phosphorylase, EC 2.4.2.2, 2.4.2.4
   phosphate + Thymidine ⇌ 2-Deoxy-D-ribose 1-phosphate + Thymine  (cytosol)
   Genes: WP_000477811.1 or ETEC_RS25860
   KEGG R01570; MetaNetX MNXR104887

11. 5-Nucleotidase (UMP), EC 3.1.3.5
   H2O + UMP → phosphate + Uridine  (cytosol)
   Genes: ETEC_RS02845
   Rhea 29362; KEGG R00963; MetaNetX MNXR102032

12. 5-Nucleotidase (dCMP), EC 3.1.3.5, 3.1.3.89
   dCMP + H2O → Deoxycytidine + phosphate  (cytosol)
   Genes: ETEC_RS02845
   Rhea 29366; KEGG R01664; MetaNetX MNXR102033

13. Deoxycytidine Deaminase, EC 3.5.4.5
   Deoxycytidine + H2O + H+ → Deoxyuridine + Ammonium  (cytosol)
   Genes: (WP_000951932.1 or ETEC_RS12415 or WP_000553555.1) or ETEC_RS03095
   Rhea 13436; KEGG R02485; MetaNetX MNXR97207

14. 5-Nucleotidase (CMP), EC 3.1.3.5, 3.1.3.91
   CMP + H2O → Cytidine + phosphate  (cytosol)
   Genes: ETEC_RS02845
   Rhea 29370; KEGG R00511; MetaNetX MNXR102034

15. Cytidine Deaminase, EC 3.5.4.5
   Cytidine + H2O + H+ → Ammonium + Uridine  (cytosol)
   Genes: (WP_000951932.1 or WP_000553555.1 or ETEC_RS12415) or ETEC_RS03095
   Rhea 16072; KEGG R01878; MetaNetX MNXR97039

16. 5-Nucleotidase (dTMP), EC 3.1.3.35, 3.1.3.5, 3.1.3.89
   dTMP + H2O → phosphate + Thymidine  (cytosol)
   Genes: ETEC_RS02845
   Rhea 11083; KEGG R01569; MetaNetX MNXR102035